One subsystem of 665950.0 (lanl/friendlyNets), a genome-scale metabolic model of Lachnospiraceae bacterium 3_1_46FAA: 3 reactions.
The model file names no subsystems; reactions are grouped by the subsystem or pathway that their identifiers have in BiGG, VMH, KEGG or MetaCyc, so a group may be only a fragment of its pathway.

- NADPH + O2 + H+ + 3-Octaprenyl-4-hydroxybenzoate => 3,4-dihydroxy-5-all-trans-octaprenylbenzoate + H2O + NADP in the cytosol. RXN-9277 (EC 1.14.13.-), no gene assigned.
- S-Adenosyl-L-methionine + 3,4-dihydroxy-5-all-trans-octaprenylbenzoate => S-Adenosyl-homocysteine + H+ + 3-(3,7,11,15,19,23-octamethyltetracosa-2,6,10,14,18,22-hexaenyl) -4-hydroxy-5-methoxy-benzoic acid in the cytosol. 3-octaprenyl-4,5-dihydroxybenzoate methyltransferase (EC 2.1.1.114), no gene assigned.
- 3-(3,7,11,15,19,23-octamethyltetracosa-2,6,10,14,18,22-hexaenyl) -4-hydroxy-5-methoxy-benzoic acid + H+ => CO2 + 2-Octaprenyl-6-methoxyphenol in the cytosol. RXN-9283 (EC 4.1.1.-), no gene assigned.

Subsystem: ubiquinol-8 biosynthesis (eukaryotic)